Lactococcus lactis subsp. lactis Il1403 (ModelSEED/ProjectNotebooks): Pentose and glucuronate interconversions
Organism: Lactococcus lactis subsp. lactis Il1403
8 reactions and 6 genes.
The model file names no subsystems; reactions are grouped by the subsystem or pathway that their identifiers have in BiGG, VMH, KEGG or MetaCyc, so a group may be only a fragment of its pathway.

- Glucose-1-phosphate + UTP <=> PPi + UDP-glucose in the cytosol. UTP:alpha-D-glucose-1-phosphate uridylyltransferase (EC 2.7.7.9), encoded by peg_1374.
- NAD + D-Mannonate <=> D-Fructuronate + H+ + NADH in the cytosol. D-Mannonate:NAD+ 5-oxidoreductase (EC 1.1.1.57), encoded by peg_1674.
- Glucuronate <=> D-Fructuronate in the cytosol. D-Glucuronate ketol-isomerase (EC 5.3.1.12), encoded by peg_1670.
- D-Altronate + NAD <=> D-Tagaturonate + H+ + NADH in the cytosol. D-Altronate:NAD+ 3-oxidoreductase (EC 1.1.1.58), encoded by peg_1674.
- D-Galacturonate <=> D-Tagaturonate in the cytosol. D-Galacturonate ketol-isomerase (EC 5.3.1.12), encoded by peg_1670.
- D-Mannonate <=> H2O + 2-keto-3-deoxygluconate in the cytosol. D-mannonate hydro-lyase (EC 4.2.1.8), encoded by peg_1673.
- Xylose => D-Lyxulose in the cytosol. D-Xylose ketol-isomerase (EC 5.3.1.5), encoded by peg_1550.
- D-Lyxulose + ATP => ADP + D-Xylulose5-phosphate in the cytosol. ATP:D-xylulose 5-phosphotransferase (EC 2.7.1.17), encoded by peg_1549.